Pathway: Metabolic pathways - Clavibacter zhangzhiyongii (part 1 of 6)
KEGG pathway czh01100
Organism: Clavibacter zhangzhiyongii (Prokaryotes > Bacteria > Actinomycetota > Clavibacter)
Projected from a reference pathway through KEGG orthologs, so not all of it need apply to this organism.
Class: Pathway map

Pentose phosphate pathway (Pentose phosphate cycle) (module M00004, complete in this genome)
Step 1: beta-D-Glucose 6-phosphate <=> D-Glucono-1,5-lactone 6-phosphate. beta-D-Glucose 6-phosphate + NADP+ <=> D-Glucono-1,5-lactone 6-phosphate + NADPH + H+ (R02736, EC 1.1.1.363, 1.1.1.49). Catalysed by glucose-6-phosphate 1-dehydrogenase: H9X71_05000, H9X71_07275, H9X71_08725. Alternatively: beta-D-Glucose 6-phosphate + NAD+ <=> D-Glucono-1,5-lactone 6-phosphate + NADH + H+ (R10907, EC 1.1.1.363). Catalysed by glucose-6-phosphate 1-dehydrogenase: H9X71_05000, H9X71_07275, H9X71_08725.
Step 2: D-Glucono-1,5-lactone 6-phosphate <=> 6-Phospho-D-gluconate. D-Glucono-1,5-lactone 6-phosphate + H2O <=> 6-Phospho-D-gluconate (R02035, EC 3.1.1.31). Catalysed by 6-phosphogluconolactonase: pgl (H9X71_08735).
Step 3: 6-Phospho-D-gluconate <=> D-Ribulose 5-phosphate. 6-Phospho-D-gluconate + NADP+ <=> D-Ribulose 5-phosphate + CO2 + NADPH + H+ (R01528, EC 1.1.1.44). Catalysed by 6-phosphogluconate dehydrogenase: gnd (H9X71_00015), gndA (H9X71_11460). Alternatively: 6-Phospho-D-gluconate + NAD+ <=> D-Ribulose 5-phosphate + CO2 + NADH + H+ (R10221, EC 1.1.1.343). Catalysed by 6-phosphogluconate dehydrogenase: gnd, gndA.
Step 4: D-Ribulose 5-phosphate <=> D-Xylulose 5-phosphate (R01529, EC 5.1.3.1). Catalysed by ribulose-phosphate 3-epimerase: rpe (H9X71_08910).
Step 5: From the product of step 3: D-Ribulose 5-phosphate <=> D-Ribose 5-phosphate. D-Ribose 5-phosphate <=> D-Ribulose 5-phosphate (R01056, EC 5.3.1.6). Catalysed by ribose 5-phosphate isomerase B: H9X71_03565, H9X71_06960.
Step 6: D-Ribose 5-phosphate + D-Xylulose 5-phosphate <=> Sedoheptulose 7-phosphate + D-Glyceraldehyde 3-phosphate. Sedoheptulose 7-phosphate + D-Glyceraldehyde 3-phosphate <=> D-Ribose 5-phosphate + D-Xylulose 5-phosphate (R01641, EC 2.2.1.1). Catalysed by transketolase: H9X71_08710.
Step 7: Sedoheptulose 7-phosphate + D-Glyceraldehyde 3-phosphate <=> D-Erythrose 4-phosphate + D-Fructose 6-phosphate (R08575, EC 2.2.1.2). Catalysed by transaldolase: tal (H9X71_08715).
Step 8: D-Erythrose 4-phosphate + D-Xylulose 5-phosphate <=> D-Fructose 6-phosphate + D-Glyceraldehyde 3-phosphate. D-Fructose 6-phosphate + D-Glyceraldehyde 3-phosphate <=> D-Erythrose 4-phosphate + D-Xylulose 5-phosphate (R01067, EC 2.2.1.1). Catalysed by transketolase: H9X71_08710.
Step 9: D-Fructose 6-phosphate <=> alpha-D-Glucose 6-phosphate. alpha-D-Glucose 6-phosphate <=> D-Fructose 6-phosphate (R13199, EC 5.3.1.9). Catalysed by glucose-6-phosphate isomerase: H9X71_08720.
Step 10: alpha-D-Glucose 6-phosphate <=> beta-D-Glucose 6-phosphate (R02739, EC 5.3.1.9). Catalysed by glucose-6-phosphate isomerase: H9X71_08720.

Citrate cycle (TCA cycle, Krebs cycle) (module M00009, complete in this genome)
Step 1: Acetyl-CoA + Oxaloacetate <=> Citrate. Citrate + CoA <=> Acetyl-CoA + H2O + Oxaloacetate (R00351, EC 2.3.3.1, 2.3.3.5). Catalysed by citrate synthase: H9X71_11000; 2-methylcitrate synthase: H9X71_11840.
Step 2: Citrate <=> Isocitrate. Citrate <=> cis-Aconitate + H2O (R01325, EC 4.2.1.3). Catalysed by aconitate hydratase A / 2-methylisocitrate dehydratase: acnA (H9X71_08055). Then: Isocitrate <=> cis-Aconitate + H2O (R01900, EC 4.2.1.3). Catalysed by aconitate hydratase A / 2-methylisocitrate dehydratase: acnA. Alternatively: Citrate <=> Isocitrate (R01324, EC 4.2.1.3). Catalysed by aconitate hydratase A / 2-methylisocitrate dehydratase: acnA.
Step 3: Isocitrate <=> 2-Oxoglutarate. Isocitrate + NADP+ <=> Oxalosuccinate + NADPH + H+ (R01899, EC 1.1.1.42). Catalysed by isocitrate dehydrogenase: H9X71_12630. Then: Oxalosuccinate <=> 2-Oxoglutarate + CO2 (R00268, EC 1.1.1.42). Catalysed by isocitrate dehydrogenase: H9X71_12630. Alternatively: Isocitrate + NADP+ <=> 2-Oxoglutarate + CO2 + NADPH + H+ (R00267, EC 1.1.1.42). Catalysed by isocitrate dehydrogenase: H9X71_12630.
Step 4: 2-Oxoglutarate + Enzyme N6-(lipoyl)lysine => [Dihydrolipoyllysine-residue succinyltransferase] S-succinyldihydrolipoyllysine. 2-Oxoglutarate + Thiamin diphosphate <=> 3-Carboxy-1-hydroxypropyl-ThPP + CO2 (R00621, EC 1.2.4.2). Catalysed by multifunctional 2-oxoglutarate metabolism enzyme: H9X71_06270. Then: 3-Carboxy-1-hydroxypropyl-ThPP + Enzyme N6-(lipoyl)lysine <=> [Dihydrolipoyllysine-residue succinyltransferase] S-succinyldihydrolipoyllysine + Thiamin diphosphate (R03316, EC 1.2.4.2). Catalysed by multifunctional 2-oxoglutarate metabolism enzyme: H9X71_06270. Alternatively: 2-Oxoglutarate + Enzyme N6-(lipoyl)lysine <=> [Dihydrolipoyllysine-residue succinyltransferase] S-succinyldihydrolipoyllysine + CO2 (R01700, EC 1.2.4.2). Catalysed by multifunctional 2-oxoglutarate metabolism enzyme: H9X71_06270.
Step 5: [Dihydrolipoyllysine-residue succinyltransferase] S-succinyldihydrolipoyllysine => Succinyl-CoA + Enzyme N6-(dihydrolipoyl)lysine. Succinyl-CoA + Enzyme N6-(dihydrolipoyl)lysine <=> CoA + [Dihydrolipoyllysine-residue succinyltransferase] S-succinyldihydrolipoyllysine (R02570, EC 2.3.1.61). Catalysed by multifunctional 2-oxoglutarate metabolism enzyme: H9X71_06270.
Step 6: Enzyme N6-(dihydrolipoyl)lysine <=> Enzyme N6-(lipoyl)lysine. Enzyme N6-(dihydrolipoyl)lysine + NAD+ <=> Enzyme N6-(lipoyl)lysine + NADH + H+ (R07618, EC 1.8.1.4). Catalysed by dihydrolipoyl dehydrogenase: lpdA (H9X71_07970).
Step 7: Succinyl-CoA <=> Succinate. ATP + Succinate + CoA <=> ADP + Orthophosphate + Succinyl-CoA (R00405, EC 6.2.1.5). Catalysed by succinyl-CoA synthetase alpha subunit: sucD (H9X71_12695); succinyl-CoA synthetase beta subunit: sucC (H9X71_12700).
Step 8: Succinate <=> Fumarate. Quinone + Succinate <=> Hydroquinone + Fumarate (R02164, EC 1.3.5.1). Catalysed by succinate dehydrogenase flavoprotein subunit: H9X71_04475; succinate dehydrogenase iron-sulfur subunit: H9X71_04470; succinate dehydrogenase cytochrome b subunit: sdhC (H9X71_04485); succinate dehydrogenase membrane anchor subunit: H9X71_04480.
Step 9: Fumarate <=> (S)-Malate. (S)-Malate <=> Fumarate + H2O (R01082, EC 4.2.1.2). Catalysed by fumarate hydratase, class II: H9X71_11270.
Step 10: (S)-Malate <=> Oxaloacetate. (S)-Malate + Quinone <=> Oxaloacetate + Hydroquinone (R00361, EC 1.1.5.4). Catalysed by malate dehydrogenase (quinone): H9X71_04145.

Valine/isoleucine biosynthesis, pyruvate => valine / 2-oxobutanoate => isoleucine (module M00019, complete in this genome)
Step 1: Pyruvate <=> (S)-2-Acetolactate. (S)-2-Acetolactate + CO2 <=> 2 Pyruvate (R00226, EC 2.2.1.6). Catalysed by acetolactate synthase I/II/III large subunit: H9X71_05100; acetolactate synthase I/III small subunit: ilvN (H9X71_05105).
Step 2: (S)-2-Acetolactate <=> 3-Hydroxy-3-methyl-2-oxobutanoic acid (R05071, EC 1.1.1.86). Catalysed by ketol-acid reductoisomerase: ilvC (H9X71_05110).
Step 3: 3-Hydroxy-3-methyl-2-oxobutanoic acid => (R)-2,3-Dihydroxy-3-methylbutanoate. (R)-2,3-Dihydroxy-3-methylbutanoate + NADP+ <=> 3-Hydroxy-3-methyl-2-oxobutanoic acid + NADPH + H+ (R04440, EC 1.1.1.86). Catalysed by ketol-acid reductoisomerase: ilvC.
* Alternative to steps 2-3: (S)-2-Acetolactate => (R)-2,3-Dihydroxy-3-methylbutanoate. (R)-2,3-Dihydroxy-3-methylbutanoate + NADP+ <=> (S)-2-Acetolactate + NADPH + H+ (R04439, EC 1.1.1.86). Catalysed by ketol-acid reductoisomerase: ilvC.
Step 4: (R)-2,3-Dihydroxy-3-methylbutanoate <=> 3-Methyl-2-oxobutanoic acid. (R)-2,3-Dihydroxy-3-methylbutanoate <=> 3-Methyl-2-oxobutanoic acid + H2O (R04441, EC 4.2.1.9). Catalysed by dihydroxy-acid dehydratase: ilvD (H9X71_05095).
Step 5: 3-Methyl-2-oxobutanoic acid <=> L-Valine. L-Valine + 2-Oxoglutarate <=> 3-Methyl-2-oxobutanoic acid + L-Glutamate (R01214, EC 2.6.1.42). Catalysed by branched-chain amino acid aminotransferase: H9X71_05155.
Step 6: New starting compound: 2-Oxobutanoate <=> (S)-2-Aceto-2-hydroxybutanoate. Pyruvate + 2-Oxobutanoate <=> (S)-2-Aceto-2-hydroxybutanoate + CO2 (R08648, EC 2.2.1.6). Catalysed by acetolactate synthase I/II/III large subunit: H9X71_05100; acetolactate synthase I/III small subunit: ilvN.
Step 7: (S)-2-Aceto-2-hydroxybutanoate <=> (R)-3-Hydroxy-3-methyl-2-oxopentanoate (R05069, EC 1.1.1.86). Catalysed by ketol-acid reductoisomerase: ilvC.
Step 8: (R)-3-Hydroxy-3-methyl-2-oxopentanoate => (R)-2,3-Dihydroxy-3-methylpentanoate. (R)-2,3-Dihydroxy-3-methylpentanoate + NADP+ <=> (R)-3-Hydroxy-3-methyl-2-oxopentanoate + NADPH + H+ (R05068, EC 1.1.1.86). Catalysed by ketol-acid reductoisomerase: ilvC.
Step 9: (R)-2,3-Dihydroxy-3-methylpentanoate <=> (S)-3-Methyl-2-oxopentanoic acid. (R)-2,3-Dihydroxy-3-methylpentanoate <=> (S)-3-Methyl-2-oxopentanoic acid + H2O (R05070, EC 4.2.1.9). Catalysed by dihydroxy-acid dehydratase: ilvD.
Step 10: (S)-3-Methyl-2-oxopentanoic acid <=> L-Isoleucine. L-Isoleucine + 2-Oxoglutarate <=> (S)-3-Methyl-2-oxopentanoic acid + L-Glutamate (R02199, EC 2.6.1.42). Catalysed by branched-chain amino acid aminotransferase: H9X71_05155.

De novo purine biosynthesis, PRPP + glutamine => IMP (module M00048, complete in this genome)
Step 1: 5-Phospho-alpha-D-ribose 1-diphosphate + L-Glutamine <=> 5-Phosphoribosylamine. 5-Phosphoribosylamine + Diphosphate + L-Glutamate <=> L-Glutamine + 5-Phospho-alpha-D-ribose 1-diphosphate + H2O (R01072, EC 2.4.2.14). Catalysed by amidophosphoribosyltransferase: purF (H9X71_03435).
Step 2: 5-Phosphoribosylamine <=> 5'-Phosphoribosylglycinamide. ATP + 5-Phosphoribosylamine + Glycine <=> ADP + Orthophosphate + 5'-Phosphoribosylglycinamide (R04144, EC 6.3.4.13). Catalysed by phosphoribosylamine---glycine ligase: purD (H9X71_03420).
Step 3: 5'-Phosphoribosylglycinamide <=> 5'-Phosphoribosyl-N-formylglycinamide. 10-Formyltetrahydrofolate + 5'-Phosphoribosylglycinamide <=> Tetrahydrofolate + 5'-Phosphoribosyl-N-formylglycinamide (R04325, EC 2.1.2.2). Catalysed by phosphoribosylglycinamide formyltransferase 1: H9X71_12685.
Step 4: 5'-Phosphoribosyl-N-formylglycinamide <=> 2-(Formamido)-N1-(5'-phosphoribosyl)acetamidine. ATP + 5'-Phosphoribosyl-N-formylglycinamide + L-Glutamine + H2O <=> ADP + Orthophosphate + 2-(Formamido)-N1-(5'-phosphoribosyl)acetamidine + L-Glutamate (R04463, EC 6.3.5.3). Catalysed by phosphoribosylformylglycinamidine synthase subunit PurS: purS (H9X71_03295); phosphoribosylformylglycinamidine synthase subunit PurQ / glutaminase: purQ (H9X71_03290); phosphoribosylformylglycinamidine synthase subunit PurL: purL (H9X71_03285).
Step 5: 2-(Formamido)-N1-(5'-phosphoribosyl)acetamidine <=> Aminoimidazole ribotide. ATP + 2-(Formamido)-N1-(5'-phosphoribosyl)acetamidine <=> ADP + Orthophosphate + Aminoimidazole ribotide (R04208, EC 6.3.3.1). Catalysed by phosphoribosylformylglycinamidine cyclo-ligase: H9X71_03440.
Step 6: Aminoimidazole ribotide <=> 5-Carboxyamino-1-(5-phospho-D-ribosyl)imidazole. ATP + Aminoimidazole ribotide + HCO3- <=> ADP + Orthophosphate + 5-Carboxyamino-1-(5-phospho-D-ribosyl)imidazole (R07404, EC 6.3.4.18). Catalysed by 5-(carboxyamino)imidazole ribonucleotide synthase: H9X71_04640.
Step 7: 5-Carboxyamino-1-(5-phospho-D-ribosyl)imidazole <=> 1-(5-Phospho-D-ribosyl)-5-amino-4-imidazolecarboxylate (R07405, EC 5.4.99.18). Catalysed by 5-(carboxyamino)imidazole ribonucleotide mutase: purE (H9X71_04645).
Step 8: 1-(5-Phospho-D-ribosyl)-5-amino-4-imidazolecarboxylate <=> 1-(5'-Phosphoribosyl)-5-amino-4-(N-succinocarboxamide)-imidazole. ATP + 1-(5-Phospho-D-ribosyl)-5-amino-4-imidazolecarboxylate + L-Aspartate <=> ADP + Orthophosphate + 1-(5'-Phosphoribosyl)-5-amino-4-(N-succinocarboxamide)-imidazole (R04591, EC 6.3.2.6). Catalysed by phosphoribosylaminoimidazole-succinocarboxamide synthase: H9X71_03415.
Step 9: 1-(5'-Phosphoribosyl)-5-amino-4-(N-succinocarboxamide)-imidazole <=> 1-(5'-Phosphoribosyl)-5-amino-4-imidazolecarboxamide. 1-(5'-Phosphoribosyl)-5-amino-4-(N-succinocarboxamide)-imidazole <=> Fumarate + 1-(5'-Phosphoribosyl)-5-amino-4-imidazolecarboxamide (R04559, EC 4.3.2.2). Catalysed by adenylosuccinate lyase: purB (H9X71_14655).
Step 10: 1-(5'-Phosphoribosyl)-5-amino-4-imidazolecarboxamide <=> 1-(5'-Phosphoribosyl)-5-formamido-4-imidazolecarboxamide. 10-Formyltetrahydrofolate + 1-(5'-Phosphoribosyl)-5-amino-4-imidazolecarboxamide <=> Tetrahydrofolate + 1-(5'-Phosphoribosyl)-5-formamido-4-imidazolecarboxamide (R04560, EC 2.1.2.3). Catalysed by phosphoribosylaminoimidazolecarboxamide formyltransferase / IMP cyclohydrolase: purH (H9X71_12680).
Step 11: 1-(5'-Phosphoribosyl)-5-formamido-4-imidazolecarboxamide <=> IMP. IMP + H2O <=> 1-(5'-Phosphoribosyl)-5-formamido-4-imidazolecarboxamide (R01127, EC 3.5.4.10). Catalysed by phosphoribosylaminoimidazolecarboxamide formyltransferase / IMP cyclohydrolase: purH.

Glycolysis (Embden-Meyerhof pathway), glucose => pyruvate (module M00001, complete in this genome)
Step 1: alpha-D-Glucose <=> alpha-D-Glucose 6-phosphate. ATP + alpha-D-Glucose <=> ADP + alpha-D-Glucose 6-phosphate (R01786, EC 2.7.1.2). Catalysed by glucokinase: H9X71_10830; glucokinase: H9X71_09450, H9X71_10785. Alternatively: Polyphosphate + alpha-D-Glucose <=> Polyphosphate + alpha-D-Glucose 6-phosphate (R02189, EC 2.7.1.63). Catalysed by polyphosphate glucokinase: H9X71_07915, H9X71_14670.
Step 2: alpha-D-Glucose 6-phosphate <=> D-Fructose 6-phosphate. Reaction R13199 (H9X71_08720), as in step 9 of module M00004.
Step 3: D-Fructose 6-phosphate <=> D-Fructose 1,6-bisphosphate. ATP + D-Fructose 6-phosphate <=> ADP + D-Fructose 1,6-bisphosphate (R00756, EC 2.7.1.11). Catalysed by ATP-dependent phosphofructokinase / diphosphate-dependent phosphofructokinase: H9X71_02660.
Step 4: D-Fructose 1,6-bisphosphate <=> Glycerone phosphate + D-Glyceraldehyde 3-phosphate (R01068, EC 4.1.2.13). Catalysed by fructose-bisphosphate aldolase, class II: fbaA (H9X71_11235).
Step 5: Glycerone phosphate <=> D-Glyceraldehyde 3-phosphate. D-Glyceraldehyde 3-phosphate <=> Glycerone phosphate (R01015, EC 5.3.1.1). Catalysed by triosephosphate isomerase (TIM): H9X71_03560, H9X71_08750.
Step 6: D-Glyceraldehyde 3-phosphate <=> 3-Phospho-D-glyceroyl phosphate. D-Glyceraldehyde 3-phosphate + Orthophosphate + NAD+ <=> 3-Phospho-D-glyceroyl phosphate + NADH + H+ (R01061, EC 1.2.1.12). Catalysed by glyceraldehyde 3-phosphate dehydrogenase (phosphorylating): gap (H9X71_08760).
Step 7: 3-Phospho-D-glyceroyl phosphate <=> 3-Phospho-D-glycerate. ATP + 3-Phospho-D-glycerate <=> ADP + 3-Phospho-D-glyceroyl phosphate (R01512, EC 2.7.2.3). Catalysed by phosphoglycerate kinase: H9X71_08755.
Step 8: 3-Phospho-D-glycerate <=> 2-Phospho-D-glycerate. 2-Phospho-D-glycerate <=> 3-Phospho-D-glycerate (R01518, EC 5.4.2.11). Catalysed by 2,3-bisphosphoglycerate-dependent phosphoglycerate mutase: H9X71_12415.
Step 9: 2-Phospho-D-glycerate <=> Phosphoenolpyruvate. 2-Phospho-D-glycerate <=> Phosphoenolpyruvate + H2O (R00658, EC 4.2.1.11). Catalysed by enolase 1/2/3: eno (H9X71_11415).
Step 10: Phosphoenolpyruvate <=> Pyruvate. ATP + Pyruvate <=> ADP + Phosphoenolpyruvate (R00200, EC 2.7.1.40). Catalysed by pyruvate kinase: pyk (H9X71_08835).

Histidine biosynthesis, PRPP => histidine (module M00026, complete in this genome)
Step 1: 5-Phospho-alpha-D-ribose 1-diphosphate <=> 1-(5-Phospho-D-ribosyl)-ATP. 1-(5-Phospho-D-ribosyl)-ATP + Diphosphate <=> ATP + 5-Phospho-alpha-D-ribose 1-diphosphate (R01071, EC 2.4.2.17). Catalysed by ATP phosphoribosyltransferase: H9X71_08895.
Step 2: 1-(5-Phospho-D-ribosyl)-ATP <=> Phosphoribosyl-AMP. 1-(5-Phospho-D-ribosyl)-ATP + H2O <=> Phosphoribosyl-AMP + Diphosphate (R04035, EC 3.6.1.31). Catalysed by phosphoribosyl-ATP pyrophosphohydrolase: H9X71_08900.
Step 3: Phosphoribosyl-AMP <=> 5-(5-Phospho-D-ribosylaminoformimino)-1-(5-phosphoribosyl)-imidazole-4-carboxamide. Phosphoribosyl-AMP + H2O <=> 5-(5-Phospho-D-ribosylaminoformimino)-1-(5-phosphoribosyl)-imidazole-4-carboxamide (R04037, EC 3.5.4.19). Catalysed by phosphoribosyl-AMP cyclohydrolase: hisI (H9X71_08885).
Step 4: 5-(5-Phospho-D-ribosylaminoformimino)-1-(5-phosphoribosyl)-imidazole-4-carboxamide <=> N-(5'-Phospho-D-1'-ribulosylformimino)-5-amino-1-(5''-phospho-D-ribosyl)-4-imidazolecarboxamide (R04640, EC 5.3.1.16). Catalysed by phosphoribosyl isomerase A: priA (H9X71_10115).
Step 5: N-(5'-Phospho-D-1'-ribulosylformimino)-5-amino-1-(5''-phospho-D-ribosyl)-4-imidazolecarboxamide <=> D-erythro-1-(Imidazol-4-yl)glycerol 3-phosphate. N-(5'-Phospho-D-1'-ribulosylformimino)-5-amino-1-(5''-phospho-D-ribosyl)-4-imidazolecarboxamide + L-Glutamine <=> D-erythro-1-(Imidazol-4-yl)glycerol 3-phosphate + 1-(5'-Phosphoribosyl)-5-amino-4-imidazolecarboxamide + L-Glutamate (R04558, EC 4.3.2.10). Catalysed by imidazole glycerol-phosphate synthase subunit HisF: hisF (H9X71_08890); imidazole glycerol-phosphate synthase subunit HisH: hisH (H9X71_10120).
Step 6: D-erythro-1-(Imidazol-4-yl)glycerol 3-phosphate <=> 3-(Imidazol-4-yl)-2-oxopropyl phosphate. D-erythro-1-(Imidazol-4-yl)glycerol 3-phosphate <=> 3-(Imidazol-4-yl)-2-oxopropyl phosphate + H2O (R03457, EC 4.2.1.19). Catalysed by imidazoleglycerol-phosphate dehydratase: hisB (H9X71_10125).
Step 7: 3-(Imidazol-4-yl)-2-oxopropyl phosphate <=> L-Histidinol phosphate. L-Histidinol phosphate + 2-Oxoglutarate <=> 3-(Imidazol-4-yl)-2-oxopropyl phosphate + L-Glutamate (R03243, EC 2.6.1.9). Catalysed by histidinol-phosphate aminotransferase: H9X71_07230, H9X71_14630.
Step 8: L-Histidinol phosphate <=> L-Histidinol. L-Histidinol phosphate + H2O <=> L-Histidinol + Orthophosphate (R03013, EC 3.1.3.15). Catalysed by histidinol-phosphatase: H9X71_06240.
Step 9: L-Histidinol <=> L-Histidinal. L-Histidinol + NAD+ <=> L-Histidinal + NADH + H+ (R03012, EC 1.1.1.23). Catalysed by histidinol dehydrogenase: hisD (H9X71_09310).
Step 10: L-Histidinal <=> L-Histidine. L-Histidinal + H2O + NAD+ <=> L-Histidine + NADH + H+ (R01163, EC 1.1.1.23). Catalysed by histidinol dehydrogenase: hisD.

Lysine biosynthesis, succinyl-DAP pathway, aspartate => lysine (module M00016, complete in this genome)
Step 1: L-Aspartate <=> 4-Phospho-L-aspartate. ATP + L-Aspartate <=> ADP + 4-Phospho-L-aspartate (R00480, EC 2.7.2.4). Catalysed by aspartate kinase: H9X71_04135.
Step 2: 4-Phospho-L-aspartate <=> L-Aspartate 4-semialdehyde. L-Aspartate 4-semialdehyde + Orthophosphate + NADP+ <=> 4-Phospho-L-aspartate + NADPH + H+ (R02291, EC 1.2.1.11). Catalysed by aspartate-semialdehyde dehydrogenase: H9X71_04140.
Step 3: L-Aspartate 4-semialdehyde <=> (2S,4S)-4-Hydroxy-2,3,4,5-tetrahydrodipicolinate. L-Aspartate 4-semialdehyde + Pyruvate <=> (2S,4S)-4-Hydroxy-2,3,4,5-tetrahydrodipicolinate + H2O (R10147, EC 4.3.3.7). Catalysed by 4-hydroxy-tetrahydrodipicolinate synthase: dapA (H9X71_10220).
Step 4: (2S,4S)-4-Hydroxy-2,3,4,5-tetrahydrodipicolinate <=> 2,3,4,5-Tetrahydrodipicolinate. 2,3,4,5-Tetrahydrodipicolinate + NAD+ + H2O <=> (2S,4S)-4-Hydroxy-2,3,4,5-tetrahydrodipicolinate + NADH + H+ (R04198, EC 1.17.1.8). Catalysed by 4-hydroxy-tetrahydrodipicolinate reductase: H9X71_10240. Alternatively: 2,3,4,5-Tetrahydrodipicolinate + NADP+ + H2O <=> (2S,4S)-4-Hydroxy-2,3,4,5-tetrahydrodipicolinate + NADPH + H+ (R04199, EC 1.17.1.8). Catalysed by 4-hydroxy-tetrahydrodipicolinate reductase: H9X71_10240.
Step 5: 2,3,4,5-Tetrahydrodipicolinate <=> N-Succinyl-2-L-amino-6-oxoheptanedioate. Succinyl-CoA + 2,3,4,5-Tetrahydrodipicolinate + H2O <=> CoA + N-Succinyl-2-L-amino-6-oxoheptanedioate (R04365, EC 2.3.1.117). Catalysed by 2,3,4,5-tetrahydropyridine-2,6-dicarboxylate N-succinyltransferase: dapD (H9X71_05520).
Step 6: N-Succinyl-2-L-amino-6-oxoheptanedioate <=> N-Succinyl-LL-2,6-diaminoheptanedioate. N-Succinyl-LL-2,6-diaminoheptanedioate + 2-Oxoglutarate <=> N-Succinyl-2-L-amino-6-oxoheptanedioate + L-Glutamate (R04475, EC 2.6.1.17). Catalysed by acetylornithine/N-succinyldiaminopimelate aminotransferase: H9X71_10035; N-succinyldiaminopimelate aminotransferase: H9X71_06020.
Step 7: N-Succinyl-LL-2,6-diaminoheptanedioate <=> LL-2,6-Diaminoheptanedioate. N-Succinyl-LL-2,6-diaminoheptanedioate + H2O <=> Succinate + LL-2,6-Diaminoheptanedioate (R02734, EC 3.5.1.18). Catalysed by succinyl-diaminopimelate desuccinylase: H9X71_05525, H9X71_06760.
Step 8: LL-2,6-Diaminoheptanedioate <=> meso-2,6-Diaminoheptanedioate (R02735, EC 5.1.1.7). Catalysed by diaminopimelate epimerase: H9X71_10150.
Step 9: meso-2,6-Diaminoheptanedioate <=> L-Lysine. meso-2,6-Diaminoheptanedioate <=> L-Lysine + CO2 (R00451, EC 4.1.1.20). Catalysed by diaminopimelate decarboxylase: H9X71_05395.

Gluconeogenesis, oxaloacetate => fructose-6P (module M00003, complete in this genome)
Step 1: Oxaloacetate <=> Phosphoenolpyruvate. GTP + Oxaloacetate <=> GDP + Phosphoenolpyruvate + CO2 (R00431, EC 4.1.1.32). Catalysed by phosphoenolpyruvate carboxykinase (GTP): H9X71_07040. Alternatively: ITP + Oxaloacetate <=> IDP + Phosphoenolpyruvate + CO2 (R00726, EC 4.1.1.32). Catalysed by phosphoenolpyruvate carboxykinase (GTP): H9X71_07040.
Step 2: Phosphoenolpyruvate <=> 2-Phospho-D-glycerate. Reaction R00658 (eno), as in step 9 of module M00001.
Step 3: 2-Phospho-D-glycerate <=> 3-Phospho-D-glycerate. Reaction R01518 (H9X71_12415), as in step 8 of module M00001.
Step 4: 3-Phospho-D-glycerate <=> 3-Phospho-D-glyceroyl phosphate. Reaction R01512 (H9X71_08755), as in step 7 of module M00001.
Step 5: 3-Phospho-D-glyceroyl phosphate <=> D-Glyceraldehyde 3-phosphate. Reaction R01061 (gap), as in step 6 of module M00001.
Step 6: D-Glyceraldehyde 3-phosphate <=> Glycerone phosphate. Reaction R01015 (H9X71_03560, H9X71_08750), as in step 5 of module M00001.
Step 7: Glycerone phosphate + D-Glyceraldehyde 3-phosphate <=> D-Fructose 1,6-bisphosphate. Reaction R01068 (fbaA), as in step 4 of module M00001.
Step 8: D-Fructose 1,6-bisphosphate <=> D-Fructose 6-phosphate. D-Fructose 1,6-bisphosphate + H2O <=> D-Fructose 6-phosphate + Orthophosphate (R00762, EC 3.1.3.11). Catalysed by fructose-1,6-bisphosphatase II: glpX (H9X71_13580).

C5 isoprenoid biosynthesis, non-mevalonate pathway (module M00096, complete in this genome)
Step 1: D-Glyceraldehyde 3-phosphate + Pyruvate <=> 1-Deoxy-D-xylulose 5-phosphate. Pyruvate + D-Glyceraldehyde 3-phosphate <=> 1-Deoxy-D-xylulose 5-phosphate + CO2 (R05636, EC 2.2.1.7). Catalysed by 1-deoxy-D-xylulose-5-phosphate synthase: H9X71_08060.
Step 2: 1-Deoxy-D-xylulose 5-phosphate <=> 2-C-Methyl-D-erythritol 4-phosphate. 2-C-Methyl-D-erythritol 4-phosphate + NADP+ <=> 1-Deoxy-D-xylulose 5-phosphate + NADPH + H+ (R05688, EC 1.1.1.267). Catalysed by 1-deoxy-D-xylulose-5-phosphate reductoisomerase: H9X71_10945.
Step 3: 2-C-Methyl-D-erythritol 4-phosphate <=> 4-(Cytidine 5'-diphospho)-2-C-methyl-D-erythritol. 2-C-Methyl-D-erythritol 4-phosphate + CTP <=> 4-(Cytidine 5'-diphospho)-2-C-methyl-D-erythritol + Diphosphate (R05633, EC 2.7.7.60). Catalysed by 2-C-methyl-D-erythritol 4-phosphate cytidylyltransferase / 2-C-methyl-D-erythritol 2,4-cyclodiphosphate synthase: H9X71_12385.
Step 4: 4-(Cytidine 5'-diphospho)-2-C-methyl-D-erythritol <=> 2-Phospho-4-(cytidine 5'-diphospho)-2-C-methyl-D-erythritol. 4-(Cytidine 5'-diphospho)-2-C-methyl-D-erythritol + ATP <=> 2-Phospho-4-(cytidine 5'-diphospho)-2-C-methyl-D-erythritol + ADP (R05634, EC 2.7.1.148). Catalysed by 4-diphosphocytidyl-2-C-methyl-D-erythritol kinase: H9X71_11820.
Step 5: 2-Phospho-4-(cytidine 5'-diphospho)-2-C-methyl-D-erythritol <=> 2-C-Methyl-D-erythritol 2,4-cyclodiphosphate. 2-Phospho-4-(cytidine 5'-diphospho)-2-C-methyl-D-erythritol <=> 2-C-Methyl-D-erythritol 2,4-cyclodiphosphate + CMP (R05637, EC 4.6.1.12). Catalysed by 2-C-methyl-D-erythritol 4-phosphate cytidylyltransferase / 2-C-methyl-D-erythritol 2,4-cyclodiphosphate synthase: H9X71_12385.
Step 6: 2-C-Methyl-D-erythritol 2,4-cyclodiphosphate <=> 1-Hydroxy-2-methyl-2-butenyl 4-diphosphate. 2-C-Methyl-D-erythritol 2,4-cyclodiphosphate + 2 Reduced ferredoxin <=> 1-Hydroxy-2-methyl-2-butenyl 4-diphosphate + H2O + 2 Oxidized ferredoxin (R08689, EC 1.17.7.1). Catalysed by (E)-4-hydroxy-3-methylbut-2-enyl-diphosphate synthase: ispG (H9X71_10925). Alternatively: 1-Hydroxy-2-methyl-2-butenyl 4-diphosphate + H2O + Oxidized flavodoxin <=> 2-C-Methyl-D-erythritol 2,4-cyclodiphosphate + Reduced flavodoxin (R10859, EC 1.17.7.3). Catalysed by (E)-4-hydroxy-3-methylbut-2-enyl-diphosphate synthase: ispG.
Step 7: 1-Hydroxy-2-methyl-2-butenyl 4-diphosphate <=> Isopentenyl diphosphate. 1-Hydroxy-2-methyl-2-butenyl 4-diphosphate + 2 Reduced ferredoxin + 2 H+ <=> Isopentenyl diphosphate + 2 Oxidized ferredoxin + H2O (R05884, EC 1.17.7.4). Catalysed by 4-hydroxy-3-methylbut-2-en-1-yl diphosphate reductase: H9X71_11245.
Step 8: Isopentenyl diphosphate <=> Dimethylallyl diphosphate (R01123, EC 5.3.3.2). Catalysed by isopentenyl-diphosphate Delta-isomerase: idi (H9X71_14305).

Deoxyribonucleotide biosynthesis, ADP/GDP/CDP/UDP => dATP/dGTP/dCTP/dUTP (module M00053, complete in this genome)
Step 1: ADP <=> dADP. dADP + Thioredoxin disulfide + H2O <=> Thioredoxin + ADP (R02017, EC 1.17.4.1). Catalysed by ribonucleoside-diphosphate reductase alpha chain: H9X71_12105; ribonucleoside-diphosphate reductase beta chain: H9X71_12100.
Step 2: dADP <=> dATP. ATP + dADP <=> ADP + dATP (R01137, EC 2.7.4.6). Catalysed by nucleoside-diphosphate kinase: ndk (H9X71_07095).
Step 3: New starting compound: GDP <=> dGDP. dGDP + Thioredoxin disulfide + H2O <=> GDP + Thioredoxin (R02019, EC 1.17.4.1). Catalysed by ribonucleoside-diphosphate reductase alpha chain: H9X71_12105; ribonucleoside-diphosphate reductase beta chain: H9X71_12100.
Step 4: dGDP <=> dGTP. ATP + dGDP <=> ADP + dGTP (R01857, EC 2.7.4.6). Catalysed by nucleoside-diphosphate kinase: ndk.
Step 5: New starting compound: CDP <=> dCDP. dCDP + Thioredoxin disulfide + H2O <=> Thioredoxin + CDP (R02024, EC 1.17.4.1). Catalysed by ribonucleoside-diphosphate reductase alpha chain: H9X71_12105; ribonucleoside-diphosphate reductase beta chain: H9X71_12100.
Step 6: dCDP <=> dCTP. ATP + dCDP <=> ADP + dCTP (R02326, EC 2.7.4.6). Catalysed by nucleoside-diphosphate kinase: ndk.
Step 7: New starting compound: UDP <=> dUDP. dUDP + Thioredoxin disulfide + H2O <=> Thioredoxin + UDP (R02018, EC 1.17.4.1). Catalysed by ribonucleoside-diphosphate reductase alpha chain: H9X71_12105; ribonucleoside-diphosphate reductase beta chain: H9X71_12100.
Step 8: dUDP <=> dUTP. ATP + dUDP <=> ADP + dUTP (R02331, EC 2.7.4.6). Catalysed by nucleoside-diphosphate kinase: ndk.

UDP-MurNAc biosynthesis, Fru-6P => UDP-MurNAc (module M00995, complete in this genome)
Step 1: D-Fructose 6-phosphate <=> D-Glucosamine 6-phosphate. L-Glutamine + D-Fructose 6-phosphate <=> L-Glutamate + D-Glucosamine 6-phosphate (R00768, EC 2.6.1.16). Catalysed by glutamine---fructose-6-phosphate transaminase (isomerizing): glmS (H9X71_12840).
Step 2: D-Glucosamine 6-phosphate <=> alpha-D-Glucosamine 1-phosphate. alpha-D-Glucosamine 1-phosphate <=> D-Glucosamine 6-phosphate (R02060, EC 5.4.2.10). Catalysed by phosphoglucosamine mutase: H9X71_12850.
Step 3: alpha-D-Glucosamine 1-phosphate <=> N-Acetyl-alpha-D-glucosamine 1-phosphate. Acetyl-CoA + alpha-D-Glucosamine 1-phosphate <=> CoA + N-Acetyl-alpha-D-glucosamine 1-phosphate (R05332, EC 2.3.1.157). Catalysed by bifunctional UDP-N-acetylglucosamine pyrophosphorylase / glucosamine-1-phosphate N-acetyltransferase: glmU (H9X71_11475).
Step 4: N-Acetyl-alpha-D-glucosamine 1-phosphate <=> UDP-N-acetyl-alpha-D-glucosamine. UTP + N-Acetyl-alpha-D-glucosamine 1-phosphate <=> Diphosphate + UDP-N-acetyl-alpha-D-glucosamine (R00416, EC 2.7.7.23). Catalysed by bifunctional UDP-N-acetylglucosamine pyrophosphorylase / glucosamine-1-phosphate N-acetyltransferase: glmU.
Step 5: UDP-N-acetyl-alpha-D-glucosamine <=> UDP-N-acetyl-3-(1-carboxyvinyl)-D-glucosamine. Phosphoenolpyruvate + UDP-N-acetyl-alpha-D-glucosamine <=> UDP-N-acetyl-3-(1-carboxyvinyl)-D-glucosamine + Orthophosphate (R00660, EC 2.5.1.7). Catalysed by UDP-N-acetylglucosamine 1-carboxyvinyltransferase: murA (H9X71_06375).
Step 6: UDP-N-acetyl-3-(1-carboxyvinyl)-D-glucosamine <=> UDP-N-acetylmuramate. UDP-N-acetylmuramate + NAD+ <=> UDP-N-acetyl-3-(1-carboxyvinyl)-D-glucosamine + NADH + H+ (R03191, EC 1.3.1.98). Catalysed by UDP-N-acetylmuramate dehydrogenase: H9X71_13820. Alternatively: UDP-N-acetylmuramate + NADP+ <=> UDP-N-acetyl-3-(1-carboxyvinyl)-D-glucosamine + NADPH + H+ (R03192, EC 1.3.1.98). Catalysed by UDP-N-acetylmuramate dehydrogenase: H9X71_13820.

Threonine biosynthesis, aspartate => homoserine => threonine (module M00018, complete in this genome)
Step 1: L-Aspartate <=> 4-Phospho-L-aspartate. Reaction R00480 (H9X71_04135), as in step 1 of module M00016.
Step 2: 4-Phospho-L-aspartate <=> L-Aspartate 4-semialdehyde. Reaction R02291 (H9X71_04140), as in step 2 of module M00016.
Step 3: L-Aspartate 4-semialdehyde <=> L-Homoserine. L-Homoserine + NAD+ <=> L-Aspartate 4-semialdehyde + NADH + H+ (R01773, EC 1.1.1.3). Catalysed by homoserine dehydrogenase: H9X71_05400. Alternatively: L-Homoserine + NADP+ <=> L-Aspartate 4-semialdehyde + NADPH + H+ (R01775, EC 1.1.1.3). Catalysed by homoserine dehydrogenase: H9X71_05400.
Step 4: L-Homoserine <=> O-Phospho-L-homoserine. ATP + L-Homoserine <=> ADP + O-Phospho-L-homoserine (R01771, EC 2.7.1.39). Catalysed by homoserine kinase: H9X71_05410.
Step 5: O-Phospho-L-homoserine <=> L-Threonine. O-Phospho-L-homoserine + H2O <=> L-Threonine + Orthophosphate (R01466, EC 4.2.3.1). Catalysed by threonine synthase: H9X71_05405.

Pyrimidine deoxyribonucleotide biosynthesis, UDP => dTTP (module M00938, complete in this genome)
Step 1: UDP <=> dUDP. Reaction R02018 (H9X71_12105, H9X71_12100), as in step 7 of module M00053.
Step 2: dUDP <=> dUTP. Reaction R02331 (ndk), as in step 8 of module M00053.
Step 3: dUTP <=> dUMP. dUTP + H2O <=> dUMP + Diphosphate (R02100, EC 3.6.1.23). Catalysed by dUTP diphosphatase: dut (H9X71_08040).
Step 4: dUMP <=> dTMP. 5,10-Methylenetetrahydrofolate + dUMP + NADPH + H+ <=> Tetrahydrofolate + dTMP + NADP+ (R06613, EC 2.1.1.148). Catalysed by thymidylate synthase (FAD): H9X71_10225.
Step 5: dTMP <=> dTDP. ATP + dTMP <=> ADP + dTDP (R02094, EC 2.7.4.9). Catalysed by dTMP kinase: H9X71_04270.
Step 6: dTDP <=> dTTP. ATP + dTDP <=> ADP + dTTP (R02093, EC 2.7.4.6). Catalysed by nucleoside-diphosphate kinase: ndk.
